blankName (JBiaggi/GECKO): Pentose and glucuronate interconversions
Organism: Yarrowia lipolytica CLIB122
23 reactions and 14 genes.

- NAD + D-arabinose + 0.0813353 prot_Q6BZU5 => H+_p+1 + NADH + D-arabinono-1,4-lactone in the cytoplasm. D-arabinose 1-dehydrogenase (NAD), encoded by YALI0F30811g. Closed in the default model.
- H+_p+1 + D-xylose + NADPH + 0.0415139 prot_Q6C9X2 => xylitol + NADP(+) in the cytoplasm. xylose reductase, encoded by YALI0D07634g.
- xylitol + NAD + 0.0622974 prot_Q6C648 => H+_p+1 + D-xylulose + NADH in the cytoplasm. xylitol dehydrogenase (D-xyulose-forming), encoded by YALI0E12463g.
- H+_p+1 + L-arabinose + NADPH + 0.247413 prot_Q6C9X2 => L-arabinitol + NADP(+) in the cytoplasm. arabinose reductase, encoded by YALI0D07634g.
- NADP(+) + D-arabinose + 0.637781 prot_Q6CGV3 => H+_p+1 + NADPH + D-arabinono-1,4-lactone in the cytoplasm. D-arabinose 1-dehydrogenase (NADP), encoded by YALI0A15906g. Closed in the default model.
- 3 H+_p+1 + 2 NADH + UDP-D-glucuronate + 6.87579 prot_Q6C7T7 => 2 NAD + H2O + UDP-D-glucose in the cytoplasm. UDP-glucose:NAD+ 6-oxidoreductase (reversible), encoded by YALI0D25476g.
- 2 NAD + H2O + UDP-D-glucose + 2.05743 prot_Q6C7T7 => 3 H+_p+1 + 2 NADH + UDP-D-glucuronate in the cytoplasm. UDP-glucose:NAD+ 6-oxidoreductase, encoded by YALI0D25476g.
- H+_p+1 + NADH + erythrose + 0.844042 prot_standard => NAD + erythritol in the cytoplasm. erythrose reductase, no gene assigned.
- NAD + erythritol + 0.844042 prot_standard => H+_p+1 + NADH + erythrose in the cytoplasm. erythrose reductase (reversible), no gene assigned.
- H+_p+1 + D-xylulose + NADH + 0.844042 prot_standard => NAD + D-arabinitol in the cytoplasm. arabinitol dehydrogenase, no gene assigned.
- NAD + D-arabinitol + 0.844042 prot_standard => H+_p+1 + D-xylulose + NADH in the cytoplasm. arabinitol dehydrogenase (reversible), no gene assigned.
- D-xylulose + ATP + 14.2129 prot_Q6C246 => H+_p+1 + ADP + D-xylulose 5-phosphate in the cytoplasm. xylulokinase, encoded by YALI0F10923g.
- ATP + erythrose + 0.844042 prot_standard => D-erythrose 4-phosphate + ADP in the cytoplasm. erythrose kinase (reversible), no gene assigned.
- D-erythrose 4-phosphate + ADP + 0.844042 prot_standard => ATP + erythrose in the cytoplasm. erythrose kinase, no gene assigned.
- oxygen + D-arabinono-1,4-lactone + 0.782828 prot_Q6CG88 => hydrogen peroxide + dehydro-D-arabinono-1,4-lactone in the cytoplasm. D-arabinono-1,4-lactone oxidase, encoded by YALI0A21263g.
- hydrogen peroxide + dehydro-D-arabinono-1,4-lactone + 3.23234 prot_Q6CG88 => oxygen + D-arabinono-1,4-lactone in the cytoplasm. D-arabinono-1,4-lactone oxidase (reversible), encoded by YALI0A21263g.
- NADP(+) + D-arabinose + 0.69924 prot_Q6CFG7 => H+_p+1 + NADPH + D-arabinono-1,4-lactone in the cytoplasm. D-arabinose 1-dehydrogenase (NADP), encoded by YALI0B07117g. Closed in the default model.
- NADP(+) + D-arabinose + 0.638656 prot_Q6CDR7 => H+_p+1 + NADPH + D-arabinono-1,4-lactone in the cytoplasm. D-arabinose 1-dehydrogenase (NADP), encoded by YALI0B21780g. Closed in the default model.
- NADP(+) + D-arabinose + 0.640072 prot_Q6CCI5 => H+_p+1 + NADPH + D-arabinono-1,4-lactone in the cytoplasm. D-arabinose 1-dehydrogenase (NADP), encoded by YALI0C09119g. Closed in the default model.
- NADP(+) + D-arabinose + 0.651488 prot_Q6CC16 => H+_p+1 + NADPH + D-arabinono-1,4-lactone in the cytoplasm. D-arabinose 1-dehydrogenase (NADP), encoded by YALI0C13508g. Closed in the default model.
- NADP(+) + D-arabinose + 0.639569 prot_Q6CAC3 => H+_p+1 + NADPH + D-arabinono-1,4-lactone in the cytoplasm. D-arabinose 1-dehydrogenase (NADP), encoded by YALI0D04092g. Closed in the default model.
- NADP(+) + D-arabinose + 0.638004 prot_Q6C5G1 => H+_p+1 + NADPH + D-arabinono-1,4-lactone in the cytoplasm. D-arabinose 1-dehydrogenase (NADP), encoded by YALI0E18348g. Closed in the default model.
- NADP(+) + D-arabinose + 0.677673 prot_Q6C2L0 => H+_p+1 + NADPH + D-arabinono-1,4-lactone in the cytoplasm. D-arabinose 1-dehydrogenase (NADP), encoded by YALI0F06974g. Closed in the default model.

Genes: YALI0E12463g, YALI0D07634g, YALI0F10923g, YALI0A21263g, YALI0F30811g, YALI0A15906g, YALI0B07117g, YALI0B21780g, YALI0C09119g, YALI0C13508g, YALI0D04092g, YALI0E18348g, YALI0F06974g, YALI0D25476g